One subsystem of SRR9275439.asm1 (Gibbons-Lab/2021_microbiome_course_data), a genome-scale metabolic model of an organism or community that the file does not name: 8 reactions and 8 genes.
The model file names no subsystems; reactions are grouped by the subsystem or pathway that their identifiers have in BiGG, VMH, KEGG or MetaCyc, so a group may be only a fragment of its pathway.

1. 2 Methylprop 2 enoyl CoA  2 Methylbut 2 enoyl CoA, EC 4.2.1.17
   Trans-2-Methylbut-2-enoyl-CoA + H2O -> (S)-3-Hydroxy-2-methylbutyryl-CoA  (cytosol)
   Genes: k141_32_59
   Rhea 31119, 31120; KEGG R04204; MetaNetX MNXR97894

2. 3 hydroxyacyl CoA dehydrogenase  2 Methylacetoacetyl CoA, EC 1.1.1.178, 1.1.1.35
   (S)-3-Hydroxy-2-methylbutyryl-CoA + Nicotinamide adenine dinucleotide <-> 2-Methyl-3-acetoacetyl-CoA + H+ + Nicotinamide adenine dinucleotide - reduced  (cytosol)
   Genes: k141_66_25
   Rhea 13281, 13282; KEGG R04203; MetaNetX MNXR100550

3. 2-Methylacetyl-CoA thiolase, EC 2.3.1.16, 2.3.1.9
   2-Methyl-3-acetoacetyl-CoA + Coenzyme A -> Acetyl-CoA + Propanoyl-CoA  (cytosol)
   Rhea 30719, 30720; KEGG R00927; MetaNetX MNXR95195

4. Methylcrotonoyl-CoA carboxylase, EC 6.4.1.4
   3-Methylbut-2-enoyl-CoA + ATP + Bicarbonate -> 3-Methylglutaconyl-CoA + ADP + H+ + Phosphate  (cytosol)
   Genes: k141_33_117 or (k141_33_115 and k141_33_117)
   KEGG R04138; MetaNetX MNXR101411

5. Methylglutaconyl-CoA hydratase, EC 4.2.1.18
   3-Methylglutaconyl-CoA + H2O <-> Hydroxymethylglutaryl CoA  (cytosol)
   MetaNetX MNXR101513

6. 2-oxoisovalerate dehydrogenase (acylating; 4-methyl-2-oxopentaoate), EC 1.2.1.25
   4-Methyl-2-oxopentanoate + Coenzyme A + Nicotinamide adenine dinucleotide <-> CO2 + Isovaleryl-CoA + Nicotinamide adenine dinucleotide - reduced  (cytosol)
   Genes: (k141_10_50 and k141_87_29) or (k141_39_2 and k141_87_29) or (k141_87_29 and k141_87_30) or (k141_10_50 and k141_87_29 and k141_87_30) or (k141_39_2 and k141_87_29 and k141_87_30)
   Rhea 25177, 25178; KEGG R01651; MetaNetX MNXR102172

7. 2-oxoisovalerate dehydrogenase (acylating; 3-methyl-2-oxobutanoate), EC 1.2.1.25
   3-Methyl-2-oxobutanoate + Coenzyme A + Nicotinamide adenine dinucleotide -> CO2 + Isobutyryl-CoA + Nicotinamide adenine dinucleotide - reduced  (cytosol)
   Genes: (k141_10_50 and k141_87_29) or (k141_39_2 and k141_87_29) or (k141_87_29 and k141_87_30) or (k141_10_50 and k141_87_29 and k141_87_30) or (k141_39_2 and k141_87_29 and k141_87_30)
   Rhea 13997, 13998; KEGG R01210; MetaNetX MNXR102173

8. 2-oxoisovalerate dehydrogenase (acylating; 3-methyl-2-oxopentanoate), EC 1.2.1.25
   (S)-3-Methyl-2-oxopentanoate + Coenzyme A + Nicotinamide adenine dinucleotide -> 2-Methylbutanoyl-CoA + CO2 + Nicotinamide adenine dinucleotide - reduced  (cytosol)
   Genes: (k141_10_50 and k141_87_29) or (k141_39_2 and k141_87_29) or (k141_87_29 and k141_87_30) or (k141_10_50 and k141_87_29 and k141_87_30) or (k141_39_2 and k141_87_29 and k141_87_30)
   Rhea 30907, 30908; MetaNetX MNXR102174

Genes: k141_32_59, k141_66_25, k141_33_117, k141_33_115, k141_10_50, k141_87_29, k141_39_2, k141_87_30

Subsystem: Valine, leucine and isoleucine degradation